One subsystem of E_coli_K12_iJO1366 (ankueken/SCC), a genome-scale metabolic model of an organism or community that the file does not name: 1013 reactions and 278 genes (part 3 of 6).

332. Na+/Acetate symport (periplasm)_k2
   Enzyme_GPR_1319_complex => Acetate [cytosol] + Sodium [cytosol] + Enzyme_GPR_1319
   Genes: b4067

333. glycolate transport via sodium symport (periplasm)_k1
   Enzyme_GPR_1319_complex => Glycolate [periplasm] + Sodium [periplasm] + Enzyme_GPR_1319
   Genes: b4067

334. glycolate transport via proton symport, reversible (periplasm)_k1
   Glycolate [periplasm] + H+ [periplasm] + Enzyme_GPR_288 => Enzyme_GPR_288_complex
   Genes: b3603 or b2975

335. D-lactate transport via proton symport (periplasm)_k1
   Enzyme_GPR_288_complex => H+ [periplasm] + D-Lactate [periplasm] + Enzyme_GPR_288
   Genes: b3603 or b2975

336. D-lactate transport via proton symport (periplasm)_k1
   H+ [periplasm] + D-Lactate [periplasm] + Enzyme_GPR_288 => Enzyme_GPR_288_complex
   Genes: b3603 or b2975

337. D-lactate transport via proton symport (periplasm)_k2
   Enzyme_GPR_288_complex => H+ [cytosol] + D-Lactate [cytosol] + Enzyme_GPR_288
   Genes: b3603 or b2975

338. D-lactate transport via proton symport (periplasm)_k2
   H+ [cytosol] + D-Lactate [cytosol] + Enzyme_GPR_288 => Enzyme_GPR_288_complex
   Genes: b3603 or b2975

339. glycolate transport via proton symport, reversible (periplasm)_k1
   Enzyme_GPR_288_complex => Glycolate [periplasm] + H+ [periplasm] + Enzyme_GPR_288
   Genes: b3603 or b2975

340. glycolate transport via proton symport, reversible (periplasm)_k2
   Glycolate [cytosol] + H+ [cytosol] + Enzyme_GPR_288 => Enzyme_GPR_288_complex
   Genes: b3603 or b2975

341. glycolate transport via proton symport, reversible (periplasm)_k2
   Enzyme_GPR_288_complex => Glycolate [cytosol] + H+ [cytosol] + Enzyme_GPR_288
   Genes: b3603 or b2975

342. L-lactate reversible transport via proton symport (periplasm)_k1
   H+ [periplasm] + L-Lactate [periplasm] + Enzyme_GPR_288 => Enzyme_GPR_288_complex
   Genes: b3603 or b2975

343. L-lactate reversible transport via proton symport (periplasm)_k1
   Enzyme_GPR_288_complex => H+ [periplasm] + L-Lactate [periplasm] + Enzyme_GPR_288
   Genes: b3603 or b2975

344. L-lactate reversible transport via proton symport (periplasm)_k2
   H+ [cytosol] + L-Lactate [cytosol] + Enzyme_GPR_288 => Enzyme_GPR_288_complex
   Genes: b3603 or b2975

345. L-lactate reversible transport via proton symport (periplasm)_k2
   Enzyme_GPR_288_complex => H+ [cytosol] + L-Lactate [cytosol] + Enzyme_GPR_288
   Genes: b3603 or b2975

346. glycolate transport via sodium symport (periplasm)_k2
   Enzyme_GPR_1319_complex => Glycolate [cytosol] + Sodium [cytosol] + Enzyme_GPR_1319
   Genes: b4067

347. adenine transport via proton symport (reversible) (periplasm)_k1
   Adenine [periplasm] + H+ [periplasm] + Enzyme_GPR_293 => Enzyme_GPR_293_complex
   Genes: b3654 or b3714

348. adenine transport via proton symport (reversible) (periplasm)_k1
   Enzyme_GPR_293_complex => Adenine [periplasm] + H+ [periplasm] + Enzyme_GPR_293
   Genes: b3654 or b3714

349. adenine transport via proton symport (reversible) (periplasm)_k2
   Adenine [cytosol] + H+ [cytosol] + Enzyme_GPR_293 => Enzyme_GPR_293_complex
   Genes: b3654 or b3714

350. adenine transport via proton symport (reversible) (periplasm)_k2
   Enzyme_GPR_293_complex => Adenine [cytosol] + H+ [cytosol] + Enzyme_GPR_293
   Genes: b3654 or b3714

351. adenosine transport in via proton symport (periplasm)_k1
   Adenosine [periplasm] + H+ [periplasm] + Enzyme_GPR_257 => Enzyme_GPR_257_complex
   Genes: b2964 or b2393

352. adenosine transport in via proton symport (periplasm)_k1
   Enzyme_GPR_257_complex => Adenosine [periplasm] + H+ [periplasm] + Enzyme_GPR_257
   Genes: b2964 or b2393

353. deoxyadenosine transport in via proton symport (periplasm)_k1
   Deoxyadenosine [periplasm] + H+ [periplasm] + Enzyme_GPR_257 => Enzyme_GPR_257_complex
   Genes: b2964 or b2393

354. adenosine transport in via proton symport (periplasm)_k2
   Enzyme_GPR_257_complex => Adenosine [cytosol] + H+ [cytosol] + Enzyme_GPR_257
   Genes: b2964 or b2393

355. deoxyuridine transport in via proton symport (periplasm)_k1
   Deoxyuridine [periplasm] + H+ [periplasm] + Enzyme_GPR_257 => Enzyme_GPR_257_complex
   Genes: b2964 or b2393

356. deoxyadenosine transport in via proton symport (periplasm)_k1
   Enzyme_GPR_257_complex => Deoxyadenosine [periplasm] + H+ [periplasm] + Enzyme_GPR_257
   Genes: b2964 or b2393

357. deoxyadenosine transport in via proton symport (periplasm)_k2
   Enzyme_GPR_257_complex => Deoxyadenosine [cytosol] + H+ [cytosol] + Enzyme_GPR_257
   Genes: b2964 or b2393

358. deoxyuridine transport in via proton symport (periplasm)_k1
   Enzyme_GPR_257_complex => Deoxyuridine [periplasm] + H+ [periplasm] + Enzyme_GPR_257
   Genes: b2964 or b2393

359. deoxyuridine transport in via proton symport (periplasm)_k2
   Enzyme_GPR_257_complex => Deoxyuridine [cytosol] + H+ [cytosol] + Enzyme_GPR_257
   Genes: b2964 or b2393

360. adenosine transport in via proton symport, reversible (periplasm)_k2
   Adenosine [cytosol] + H+ [cytosol] + Enzyme_GPR_1083 => Enzyme_GPR_1083_complex
   Genes: b2406

361. adenosine transport in via proton symport, reversible (periplasm)_k1
   Enzyme_GPR_1083_complex => Adenosine [periplasm] + H+ [periplasm] + Enzyme_GPR_1083
   Genes: b2406

362. adenosine transport in via proton symport, reversible (periplasm)_k1
   Adenosine [periplasm] + H+ [periplasm] + Enzyme_GPR_1083 => Enzyme_GPR_1083_complex
   Genes: b2406

363. adenosine transport in via proton symport, reversible (periplasm)_k2
   Enzyme_GPR_1083_complex => Adenosine [cytosol] + H+ [cytosol] + Enzyme_GPR_1083
   Genes: b2406

364. cytidine transport in via proton symport, reversible (periplasm)_k1
   Cytidine [periplasm] + H+ [periplasm] + Enzyme_GPR_1083 => Enzyme_GPR_1083_complex
   Genes: b2406

365. cytidine transport in via proton symport, reversible (periplasm)_k1
   Enzyme_GPR_1083_complex => Cytidine [periplasm] + H+ [periplasm] + Enzyme_GPR_1083
   Genes: b2406

366. cytidine transport in via proton symport, reversible (periplasm)_k2
   Cytidine [cytosol] + H+ [cytosol] + Enzyme_GPR_1083 => Enzyme_GPR_1083_complex
   Genes: b2406

367. cytidine transport in via proton symport, reversible (periplasm)_k2
   Enzyme_GPR_1083_complex => Cytidine [cytosol] + H+ [cytosol] + Enzyme_GPR_1083
   Genes: b2406

368. inosine transport in via proton symport, reversible (periplasm)_k1
   H+ [periplasm] + Inosine [periplasm] + Enzyme_GPR_1083 => Enzyme_GPR_1083_complex
   Genes: b2406

369. inosine transport in via proton symport, reversible (periplasm)_k1
   Enzyme_GPR_1083_complex => H+ [periplasm] + Inosine [periplasm] + Enzyme_GPR_1083
   Genes: b2406

370. inosine transport in via proton symport, reversible (periplasm)_k2
   H+ [cytosol] + Inosine [cytosol] + Enzyme_GPR_1083 => Enzyme_GPR_1083_complex
   Genes: b2406

371. inosine transport in via proton symport, reversible (periplasm)_k2
   Enzyme_GPR_1083_complex => H+ [cytosol] + Inosine [cytosol] + Enzyme_GPR_1083
   Genes: b2406

372. thymidine transport in via proton symport, reversible (periplasm)_k1
   H+ [periplasm] + Thymidine [periplasm] + Enzyme_GPR_1083 => Enzyme_GPR_1083_complex
   Genes: b2406

373. thymidine transport in via proton symport, reversible (periplasm)_k1
   Enzyme_GPR_1083_complex => H+ [periplasm] + Thymidine [periplasm] + Enzyme_GPR_1083
   Genes: b2406

374. thymidine transport in via proton symport, reversible (periplasm)_k2
   H+ [cytosol] + Thymidine [cytosol] + Enzyme_GPR_1083 => Enzyme_GPR_1083_complex
   Genes: b2406

375. thymidine transport in via proton symport, reversible (periplasm)_k2
   Enzyme_GPR_1083_complex => H+ [cytosol] + Thymidine [cytosol] + Enzyme_GPR_1083
   Genes: b2406

376. uridine transport in via proton symport, reversible (periplasm)_k1
   H+ [periplasm] + Uridine [periplasm] + Enzyme_GPR_1083 => Enzyme_GPR_1083_complex
   Genes: b2406

377. uridine transport in via proton symport, reversible (periplasm)_k1
   Enzyme_GPR_1083_complex => H+ [periplasm] + Uridine [periplasm] + Enzyme_GPR_1083
   Genes: b2406

378. uridine transport in via proton symport, reversible (periplasm)_k2
   H+ [cytosol] + Uridine [cytosol] + Enzyme_GPR_1083 => Enzyme_GPR_1083_complex
   Genes: b2406

379. uridine transport in via proton symport, reversible (periplasm)_k2
   Enzyme_GPR_1083_complex => H+ [cytosol] + Uridine [cytosol] + Enzyme_GPR_1083
   Genes: b2406

380. Xanthosine transport via proton symport (periplasm)_k1
   H+ [periplasm] + Xanthosine [periplasm] + Enzyme_GPR_1083 => Enzyme_GPR_1083_complex
   Genes: b2406

381. Xanthosine transport via proton symport (periplasm)_k1
   Enzyme_GPR_1083_complex => H+ [periplasm] + Xanthosine [periplasm] + Enzyme_GPR_1083
   Genes: b2406

382. Xanthosine transport via proton symport (periplasm)_k2
   H+ [cytosol] + Xanthosine [cytosol] + Enzyme_GPR_1083 => Enzyme_GPR_1083_complex
   Genes: b2406

383. Xanthosine transport via proton symport (periplasm)_k2
   Enzyme_GPR_1083_complex => H+ [cytosol] + Xanthosine [cytosol] + Enzyme_GPR_1083
   Genes: b2406

384. uridine transport in via proton symport (periplasm)_k1
   H+ [periplasm] + Uridine [periplasm] + Enzyme_GPR_210 => Enzyme_GPR_210_complex
   Genes: b2393 or b2964

385. cytidine transport in via proton symport (periplasm)_k1
   Enzyme_GPR_210_complex => Cytidine [periplasm] + H+ [periplasm] + Enzyme_GPR_210
   Genes: b2393 or b2964

386. cytidine transport in via proton symport (periplasm)_k1
   Cytidine [periplasm] + H+ [periplasm] + Enzyme_GPR_210 => Enzyme_GPR_210_complex
   Genes: b2393 or b2964

387. cytidine transport in via proton symport (periplasm)_k2
   Enzyme_GPR_210_complex => Cytidine [cytosol] + H+ [cytosol] + Enzyme_GPR_210
   Genes: b2393 or b2964

388. deoxycytidine transport in via proton symport (periplasm)_k1
   Deoxycytidine [periplasm] + H+ [periplasm] + Enzyme_GPR_210 => Enzyme_GPR_210_complex
   Genes: b2393 or b2964

389. deoxycytidine transport in via proton symport (periplasm)_k1
   Enzyme_GPR_210_complex => Deoxycytidine [periplasm] + H+ [periplasm] + Enzyme_GPR_210
   Genes: b2393 or b2964

390. thymidine transport in via proton symport (periplasm)_k1
   H+ [periplasm] + Thymidine [periplasm] + Enzyme_GPR_210 => Enzyme_GPR_210_complex
   Genes: b2393 or b2964

391. deoxycytidine transport in via proton symport (periplasm)_k2
   Enzyme_GPR_210_complex => Deoxycytidine [cytosol] + H+ [cytosol] + Enzyme_GPR_210
   Genes: b2393 or b2964

392. thymidine transport in via proton symport (periplasm)_k1
   Enzyme_GPR_210_complex => H+ [periplasm] + Thymidine [periplasm] + Enzyme_GPR_210
   Genes: b2393 or b2964

393. thymidine transport in via proton symport (periplasm)_k2
   Enzyme_GPR_210_complex => H+ [cytosol] + Thymidine [cytosol] + Enzyme_GPR_210
   Genes: b2393 or b2964

394. uridine transport in via proton symport (periplasm)_k1
   Enzyme_GPR_210_complex => H+ [periplasm] + Uridine [periplasm] + Enzyme_GPR_210
   Genes: b2393 or b2964

395. uridine transport in via proton symport (periplasm)_k2
   Enzyme_GPR_210_complex => H+ [cytosol] + Uridine [cytosol] + Enzyme_GPR_210
   Genes: b2393 or b2964

396. inosine transport in via proton symport (periplasm)_k1
   H+ [periplasm] + Inosine [periplasm] + Enzyme_GPR_1157 => Enzyme_GPR_1157_complex
   Genes: b2964

397. deoxyguanosine transport in via proton symport (periplasm)_k1
   Enzyme_GPR_1157_complex => Deoxyguanosine [periplasm] + H+ [periplasm] + Enzyme_GPR_1157
   Genes: b2964

398. deoxyguanosine transport in via proton symport (periplasm)_k1
   Deoxyguanosine [periplasm] + H+ [periplasm] + Enzyme_GPR_1157 => Enzyme_GPR_1157_complex
   Genes: b2964

399. deoxyguanosine transport in via proton symport (periplasm)_k2
   Enzyme_GPR_1157_complex => Deoxyguanosine [cytosol] + H+ [cytosol] + Enzyme_GPR_1157
   Genes: b2964

400. deoxyinosine transport in via proton symport (periplasm)_k1
   Deoxyinosine [periplasm] + H+ [periplasm] + Enzyme_GPR_1157 => Enzyme_GPR_1157_complex
   Genes: b2964

401. deoxyinosine transport in via proton symport (periplasm)_k1
   Enzyme_GPR_1157_complex => Deoxyinosine [periplasm] + H+ [periplasm] + Enzyme_GPR_1157
   Genes: b2964

402. guanosine transport in via proton symport (periplasm)_k1
   Guanosine [periplasm] + H+ [periplasm] + Enzyme_GPR_1157 => Enzyme_GPR_1157_complex
   Genes: b2964

403. deoxyinosine transport in via proton symport (periplasm)_k2
   Enzyme_GPR_1157_complex => Deoxyinosine [cytosol] + H+ [cytosol] + Enzyme_GPR_1157
   Genes: b2964

404. guanosine transport in via proton symport (periplasm)_k1
   Enzyme_GPR_1157_complex => Guanosine [periplasm] + H+ [periplasm] + Enzyme_GPR_1157
   Genes: b2964

405. guanosine transport in via proton symport (periplasm)_k2
   Enzyme_GPR_1157_complex => Guanosine [cytosol] + H+ [cytosol] + Enzyme_GPR_1157
   Genes: b2964

406. inosine transport in via proton symport (periplasm)_k1
   Enzyme_GPR_1157_complex => H+ [periplasm] + Inosine [periplasm] + Enzyme_GPR_1157
   Genes: b2964

407. inosine transport in via proton symport (periplasm)_k2
   Enzyme_GPR_1157_complex => H+ [cytosol] + Inosine [cytosol] + Enzyme_GPR_1157
   Genes: b2964

408. Adenosylcobalamin transport via ABC system (periplasm)_k1
   ATP [cytosol] + H2O [cytosol] + Adenosylcobalamin [periplasm] + Enzyme_GPR_171 => Enzyme_GPR_171_complex
   Genes: b1711 and b1709 and b0158

409. Adenosylcobalamin transport via ABC system (periplasm)_k1
   Enzyme_GPR_171_complex => ATP [cytosol] + H2O [cytosol] + Adenosylcobalamin [periplasm] + Enzyme_GPR_171
   Genes: b1711 and b1709 and b0158

410. Cob(1)alamin transport via ABC system (periplasm)_k1, EC 3.6.3.33
   ATP [cytosol] + H2O [cytosol] + Cob(I)alamin [periplasm] + Enzyme_GPR_171 => Enzyme_GPR_171_complex
   Genes: b1711 and b1709 and b0158

411. Adenosylcobalamin transport via ABC system (periplasm)_k2
   Enzyme_GPR_171_complex => Adenosylcobalamin [cytosol] + ADP [cytosol] + H+ [cytosol] + Phosphate [cytosol] + Enzyme_GPR_171
   Genes: b1711 and b1709 and b0158

412. Cob(1)alamin transport via ABC system (periplasm)_k1, EC 3.6.3.33
   Enzyme_GPR_171_complex => ATP [cytosol] + H2O [cytosol] + Cob(I)alamin [periplasm] + Enzyme_GPR_171
   Genes: b1711 and b1709 and b0158

413. Cob(1)alamin transport via ABC system (periplasm)_k2, EC 3.6.3.33
   Enzyme_GPR_171_complex => ADP [cytosol] + Cob(I)alamin [cytosol] + H+ [cytosol] + Phosphate [cytosol] + Enzyme_GPR_171
   Genes: b1711 and b1709 and b0158

414. 2-oxoglutarate reversible transport via symport (periplasm)_k1
   2-Oxoglutarate [periplasm] + H+ [periplasm] + Enzyme_GPR_1111 => Enzyme_GPR_1111_complex
   Genes: b2587

415. 2-oxoglutarate reversible transport via symport (periplasm)_k1
   Enzyme_GPR_1111_complex => 2-Oxoglutarate [periplasm] + H+ [periplasm] + Enzyme_GPR_1111
   Genes: b2587

416. 2-oxoglutarate reversible transport via symport (periplasm)_k2
   2-Oxoglutarate [cytosol] + H+ [cytosol] + Enzyme_GPR_1111 => Enzyme_GPR_1111_complex
   Genes: b2587

417. 2-oxoglutarate reversible transport via symport (periplasm)_k2
   Enzyme_GPR_1111_complex => 2-Oxoglutarate [cytosol] + H+ [cytosol] + Enzyme_GPR_1111
   Genes: b2587

418. D-alanyl-D-alanine (DalaDala) transport via ABC system (periplasm)_k1
   ATP [cytosol] + H2O [cytosol] + D-Alanyl-D-alanine [periplasm] + Enzyme_GPR_29 => Enzyme_GPR_29_complex
   Genes: (b1487 and b1486 and b1485 and b1484 and b1483) or (b3544 and b3543 and b3542 and b3541 and b3540)

419. D-alanyl-D-alanine (DalaDala) transport via ABC system (periplasm)_k1
   Enzyme_GPR_29_complex => ATP [cytosol] + H2O [cytosol] + D-Alanyl-D-alanine [periplasm] + Enzyme_GPR_29
   Genes: (b1487 and b1486 and b1485 and b1484 and b1483) or (b3544 and b3543 and b3542 and b3541 and b3540)

420. D-alanyl-D-alanine (DalaDala) transport via ABC system (periplasm)_k2
   Enzyme_GPR_29_complex => ADP [cytosol] + D-Alanyl-D-alanine [cytosol] + H+ [cytosol] + Phosphate [cytosol] + Enzyme_GPR_29
   Genes: (b1487 and b1486 and b1485 and b1484 and b1483) or (b3544 and b3543 and b3542 and b3541 and b3540)

421. L-alanine transport via ABC system (periplasm)_k1
   ATP [cytosol] + H2O [cytosol] + L-Alanine [periplasm] + Enzyme_GPR_281 => Enzyme_GPR_281_complex
   Genes: b3454 and b3455 and b3457 and b3460 and b3456

422. L-alanine transport via ABC system (periplasm)_k1
   Enzyme_GPR_281_complex => ATP [cytosol] + H2O [cytosol] + L-Alanine [periplasm] + Enzyme_GPR_281
   Genes: b3454 and b3455 and b3457 and b3460 and b3456

423. L-isoleucine transport via ABC system (periplasm)_k1
   ATP [cytosol] + H2O [cytosol] + L-Isoleucine [periplasm] + Enzyme_GPR_281 => Enzyme_GPR_281_complex
   Genes: b3454 and b3455 and b3457 and b3460 and b3456

424. L-alanine transport via ABC system (periplasm)_k2
   Enzyme_GPR_281_complex => ADP [cytosol] + L-Alanine [cytosol] + H+ [cytosol] + Phosphate [cytosol] + Enzyme_GPR_281
   Genes: b3454 and b3455 and b3457 and b3460 and b3456

425. L-threonine transport via ABC system (periplasm)_k1
   ATP [cytosol] + H2O [cytosol] + L-Threonine [periplasm] + Enzyme_GPR_281 => Enzyme_GPR_281_complex
   Genes: b3454 and b3455 and b3457 and b3460 and b3456

426. L-isoleucine transport via ABC system (periplasm)_k1
   Enzyme_GPR_281_complex => ATP [cytosol] + H2O [cytosol] + L-Isoleucine [periplasm] + Enzyme_GPR_281
   Genes: b3454 and b3455 and b3457 and b3460 and b3456

427. L-valine transport via ABC system (periplasm)_k1
   ATP [cytosol] + H2O [cytosol] + L-Valine [periplasm] + Enzyme_GPR_281 => Enzyme_GPR_281_complex
   Genes: b3454 and b3455 and b3457 and b3460 and b3456

428. L-isoleucine transport via ABC system (periplasm)_k2
   Enzyme_GPR_281_complex => ADP [cytosol] + H+ [cytosol] + L-Isoleucine [cytosol] + Phosphate [cytosol] + Enzyme_GPR_281
   Genes: b3454 and b3455 and b3457 and b3460 and b3456

429. L-isoleucine reversible transport via proton symport (periplasm)_k2
   H+ [cytosol] + L-Isoleucine [cytosol] + Enzyme_GPR_849 => Enzyme_GPR_849_complex
   Genes: b0401

430. L-isoleucine reversible transport via proton symport (periplasm)_k1
   Enzyme_GPR_849_complex => H+ [periplasm] + L-Isoleucine [periplasm] + Enzyme_GPR_849
   Genes: b0401

431. L-isoleucine reversible transport via proton symport (periplasm)_k1
   H+ [periplasm] + L-Isoleucine [periplasm] + Enzyme_GPR_849 => Enzyme_GPR_849_complex
   Genes: b0401

432. L-isoleucine reversible transport via proton symport (periplasm)_k2
   Enzyme_GPR_849_complex => H+ [cytosol] + L-Isoleucine [cytosol] + Enzyme_GPR_849
   Genes: b0401

433. L-leucine reversible transport via proton symport (periplasm)_k1
   H+ [periplasm] + L-Leucine [periplasm] + Enzyme_GPR_849 => Enzyme_GPR_849_complex
   Genes: b0401

434. L-leucine reversible transport via proton symport (periplasm)_k1
   Enzyme_GPR_849_complex => H+ [periplasm] + L-Leucine [periplasm] + Enzyme_GPR_849
   Genes: b0401

435. L-leucine reversible transport via proton symport (periplasm)_k2
   H+ [cytosol] + L-Leucine [cytosol] + Enzyme_GPR_849 => Enzyme_GPR_849_complex
   Genes: b0401

436. L-leucine reversible transport via proton symport (periplasm)_k2
   Enzyme_GPR_849_complex => H+ [cytosol] + L-Leucine [cytosol] + Enzyme_GPR_849
   Genes: b0401

437. L-leucine transport via ABC system (periplasm)_k1
   ATP [cytosol] + H2O [cytosol] + L-Leucine [periplasm] + Enzyme_GPR_46 => Enzyme_GPR_46_complex
   Genes: (b3454 and b3455 and b3457 and b3460 and b3456) or (b3454 and b3455 and b3457 and b3458 and b3456)

438. L-leucine transport via ABC system (periplasm)_k1
   Enzyme_GPR_46_complex => ATP [cytosol] + H2O [cytosol] + L-Leucine [periplasm] + Enzyme_GPR_46
   Genes: (b3454 and b3455 and b3457 and b3460 and b3456) or (b3454 and b3455 and b3457 and b3458 and b3456)

439. L-leucine transport via ABC system (periplasm)_k2
   Enzyme_GPR_46_complex => ADP [cytosol] + H+ [cytosol] + L-Leucine [cytosol] + Phosphate [cytosol] + Enzyme_GPR_46
   Genes: (b3454 and b3455 and b3457 and b3460 and b3456) or (b3454 and b3455 and b3457 and b3458 and b3456)

440. L-threonine transport via ABC system (periplasm)_k1
   Enzyme_GPR_281_complex => ATP [cytosol] + H2O [cytosol] + L-Threonine [periplasm] + Enzyme_GPR_281
   Genes: b3454 and b3455 and b3457 and b3460 and b3456

441. L-threonine reversible transport via proton symport (periplasm)_k1
   H+ [periplasm] + L-Threonine [periplasm] + Enzyme_GPR_1174 => Enzyme_GPR_1174_complex
   Genes: b3116

442. L-threonine reversible transport via proton symport (periplasm)_k1
   Enzyme_GPR_1174_complex => H+ [periplasm] + L-Threonine [periplasm] + Enzyme_GPR_1174
   Genes: b3116

443. L-threonine reversible transport via proton symport (periplasm)_k2
   H+ [cytosol] + L-Threonine [cytosol] + Enzyme_GPR_1174 => Enzyme_GPR_1174_complex
   Genes: b3116

444. L-threonine reversible transport via proton symport (periplasm)_k2
   Enzyme_GPR_1174_complex => H+ [cytosol] + L-Threonine [cytosol] + Enzyme_GPR_1174
   Genes: b3116

445. L-threonine efflux transport via proton antiport (periplasm)_k1
   L-Threonine [cytosol] + H+ [periplasm] + Enzyme_GPR_109 => Enzyme_GPR_109_complex
   Genes: b0813 or b3823

446. L-threonine efflux transport via proton antiport (periplasm)_k1
   Enzyme_GPR_109_complex => L-Threonine [cytosol] + H+ [periplasm] + Enzyme_GPR_109
   Genes: b0813 or b3823

447. L-threonine efflux transport via proton antiport (periplasm)_k2
   Enzyme_GPR_109_complex => H+ [cytosol] + L-Threonine [periplasm] + Enzyme_GPR_109
   Genes: b0813 or b3823

448. L-threonine  via sodium symport (periplasm)_k1
   Sodium [periplasm] + L-Threonine [periplasm] + Enzyme_GPR_1169 => Enzyme_GPR_1169_complex
   Genes: b3089

449. L-serine via sodium symport (periplasm)_k1
   Enzyme_GPR_1169_complex => Sodium [periplasm] + L-Serine [periplasm] + Enzyme_GPR_1169
   Genes: b3089

450. L-serine via sodium symport (periplasm)_k1
   Sodium [periplasm] + L-Serine [periplasm] + Enzyme_GPR_1169 => Enzyme_GPR_1169_complex
   Genes: b3089

451. L-serine via sodium symport (periplasm)_k2
   Enzyme_GPR_1169_complex => Sodium [cytosol] + L-Serine [cytosol] + Enzyme_GPR_1169
   Genes: b3089

452. L-serine reversible transport via proton symport (periplasm)_k2
   H+ [cytosol] + L-Serine [cytosol] + Enzyme_GPR_250 => Enzyme_GPR_250_complex
   Genes: b2796 or b3116

453. L-serine reversible transport via proton symport (periplasm)_k1
   Enzyme_GPR_250_complex => H+ [periplasm] + L-Serine [periplasm] + Enzyme_GPR_250
   Genes: b2796 or b3116

454. L-serine reversible transport via proton symport (periplasm)_k1
   H+ [periplasm] + L-Serine [periplasm] + Enzyme_GPR_250 => Enzyme_GPR_250_complex
   Genes: b2796 or b3116

455. L-serine reversible transport via proton symport (periplasm)_k2
   Enzyme_GPR_250_complex => H+ [cytosol] + L-Serine [cytosol] + Enzyme_GPR_250
   Genes: b2796 or b3116

456. L-threonine  via sodium symport (periplasm)_k1
   Enzyme_GPR_1169_complex => Sodium [periplasm] + L-Threonine [periplasm] + Enzyme_GPR_1169
   Genes: b3089

457. L-threonine  via sodium symport (periplasm)_k2
   Enzyme_GPR_1169_complex => Sodium [cytosol] + L-Threonine [cytosol] + Enzyme_GPR_1169
   Genes: b3089

458. L-threonine transport via ABC system (periplasm)_k2
   Enzyme_GPR_281_complex => ADP [cytosol] + H+ [cytosol] + Phosphate [cytosol] + L-Threonine [cytosol] + Enzyme_GPR_281
   Genes: b3454 and b3455 and b3457 and b3460 and b3456

459. L-valine transport via ABC system (periplasm)_k1
   Enzyme_GPR_281_complex => ATP [cytosol] + H2O [cytosol] + L-Valine [periplasm] + Enzyme_GPR_281
   Genes: b3454 and b3455 and b3457 and b3460 and b3456

460. L-valine reversible transport via proton symport (periplasm)_k1
   H+ [periplasm] + L-Valine [periplasm] + Enzyme_GPR_85 => Enzyme_GPR_85_complex
   Genes: b0401 or (b2683 and b2682)

461. L-valine reversible transport via proton symport (periplasm)_k1
   Enzyme_GPR_85_complex => H+ [periplasm] + L-Valine [periplasm] + Enzyme_GPR_85
   Genes: b0401 or (b2683 and b2682)

462. L-valine reversible transport via proton symport (periplasm)_k2
   H+ [cytosol] + L-Valine [cytosol] + Enzyme_GPR_85 => Enzyme_GPR_85_complex
   Genes: b0401 or (b2683 and b2682)

463. L-valine reversible transport via proton symport (periplasm)_k2
   Enzyme_GPR_85_complex => H+ [cytosol] + L-Valine [cytosol] + Enzyme_GPR_85
   Genes: b0401 or (b2683 and b2682)

464. L-valine transport via ABC system (periplasm)_k2
   Enzyme_GPR_281_complex => ADP [cytosol] + H+ [cytosol] + Phosphate [cytosol] + L-Valine [cytosol] + Enzyme_GPR_281
   Genes: b3454 and b3455 and b3457 and b3460 and b3456

465. L-alanine reversible transport via proton symport (periplasm)_k2
   L-Alanine [cytosol] + H+ [cytosol] + Enzyme_GPR_596 => Enzyme_GPR_596_complex
   Genes: Empty_grRule_324

466. L-alanine reversible transport via proton symport (periplasm)_k1
   Enzyme_GPR_596_complex => L-Alanine [periplasm] + H+ [periplasm] + Enzyme_GPR_596
   Genes: Empty_grRule_324

467. L-alanine reversible transport via proton symport (periplasm)_k1
   L-Alanine [periplasm] + H+ [periplasm] + Enzyme_GPR_596 => Enzyme_GPR_596_complex
   Genes: Empty_grRule_324

468. L-alanine reversible transport via proton symport (periplasm)_k2
   Enzyme_GPR_596_complex => L-Alanine [cytosol] + H+ [cytosol] + Enzyme_GPR_596
   Genes: Empty_grRule_324

469. L-alanine transport in via proton symport (periplasm)_k1
   L-Alanine [periplasm] + H+ [periplasm] + Enzyme_GPR_1341 => Enzyme_GPR_1341_complex
   Genes: b4208

470. L-alanine transport in via proton symport (periplasm)_k1
   Enzyme_GPR_1341_complex => L-Alanine [periplasm] + H+ [periplasm] + Enzyme_GPR_1341
   Genes: b4208

471. beta-alanine transport in via proton symport (periplasm)_k1
   beta-Alanine [periplasm] + H+ [periplasm] + Enzyme_GPR_1341 => Enzyme_GPR_1341_complex
   Genes: b4208

472. L-alanine transport in via proton symport (periplasm)_k2
   Enzyme_GPR_1341_complex => L-Alanine [cytosol] + H+ [cytosol] + Enzyme_GPR_1341
   Genes: b4208

473. D-alanine transport in via proton symport (periplasm)_k1
   D-Alanine [periplasm] + H+ [periplasm] + Enzyme_GPR_1341 => Enzyme_GPR_1341_complex
   Genes: b4208

474. beta-alanine transport in via proton symport (periplasm)_k1
   Enzyme_GPR_1341_complex => beta-Alanine [periplasm] + H+ [periplasm] + Enzyme_GPR_1341
   Genes: b4208

475. D-serine transport in via proton symport (periplasm)_k1
   H+ [periplasm] + D-Serine [periplasm] + Enzyme_GPR_1341 => Enzyme_GPR_1341_complex
   Genes: b4208

476. beta-alanine transport in via proton symport (periplasm)_k2
   Enzyme_GPR_1341_complex => beta-Alanine [cytosol] + H+ [cytosol] + Enzyme_GPR_1341
   Genes: b4208

477. D-alanine transport in via proton symport (periplasm)_k1
   Enzyme_GPR_1341_complex => D-Alanine [periplasm] + H+ [periplasm] + Enzyme_GPR_1341
   Genes: b4208

478. D-alanine transport in via proton symport (periplasm)_k2
   Enzyme_GPR_1341_complex => D-Alanine [cytosol] + H+ [cytosol] + Enzyme_GPR_1341
   Genes: b4208

479. D-serine transport in via proton symport (periplasm)_k1
   Enzyme_GPR_1341_complex => H+ [periplasm] + D-Serine [periplasm] + Enzyme_GPR_1341
   Genes: b4208

480. D-serine transport in via proton symport (periplasm)_k2
   Enzyme_GPR_1341_complex => H+ [cytosol] + D-Serine [cytosol] + Enzyme_GPR_1341
   Genes: b4208

481. L-alanine transport in via sodium symport (periplasm)_k1
   L-Alanine [periplasm] + Sodium [periplasm] + Enzyme_GPR_775 => Enzyme_GPR_775_complex
   Genes: b0007

482. L-alanine transport in via sodium symport (periplasm)_k1
   Enzyme_GPR_775_complex => L-Alanine [periplasm] + Sodium [periplasm] + Enzyme_GPR_775
   Genes: b0007

483. glycine transport in via sodium symport (periplasm)_k1
   Glycine [periplasm] + Sodium [periplasm] + Enzyme_GPR_775 => Enzyme_GPR_775_complex
   Genes: b0007

484. L-alanine transport in via sodium symport (periplasm)_k2
   Enzyme_GPR_775_complex => L-Alanine [cytosol] + Sodium [cytosol] + Enzyme_GPR_775
   Genes: b0007

485. glycine transport in via sodium symport (periplasm)_k1
   Enzyme_GPR_775_complex => Glycine [periplasm] + Sodium [periplasm] + Enzyme_GPR_775
   Genes: b0007

486. glycine transport in via proton symport (periplasm)_k1
   Glycine [periplasm] + H+ [periplasm] + Enzyme_GPR_331 => Enzyme_GPR_331_complex
   Genes: b4208 or b1801

487. glycine transport in via proton symport (periplasm)_k1
   Enzyme_GPR_331_complex => Glycine [periplasm] + H+ [periplasm] + Enzyme_GPR_331
   Genes: b4208 or b1801

488. glycine reversible transport via proton symport (periplasm)_k1
   Glycine [periplasm] + H+ [periplasm] + Enzyme_GPR_655 => Enzyme_GPR_655_complex
   Genes: Empty_grRule_378

489. glycine reversible transport via proton symport (periplasm)_k1
   Enzyme_GPR_655_complex => Glycine [periplasm] + H+ [periplasm] + Enzyme_GPR_655
   Genes: Empty_grRule_378

490. glycine reversible transport via proton symport (periplasm)_k2
   Glycine [cytosol] + H+ [cytosol] + Enzyme_GPR_655 => Enzyme_GPR_655_complex
   Genes: Empty_grRule_378

491. glycine reversible transport via proton symport (periplasm)_k2
   Enzyme_GPR_655_complex => Glycine [cytosol] + H+ [cytosol] + Enzyme_GPR_655
   Genes: Empty_grRule_378

492. glycine transport in via proton symport (periplasm)_k2
   Enzyme_GPR_331_complex => Glycine [cytosol] + H+ [cytosol] + Enzyme_GPR_331
   Genes: b4208 or b1801

493. glycine transport in via sodium symport (periplasm)_k2
   Enzyme_GPR_775_complex => Glycine [cytosol] + Sodium [cytosol] + Enzyme_GPR_775
   Genes: b0007

494. allantoin transport in via proton symport (periplasm)_k1
   Allantoin [periplasm] + H+ [periplasm] + Enzyme_GPR_870 => Enzyme_GPR_870_complex
   Genes: b0511

495. allantoin transport in via proton symport (periplasm)_k1
   Enzyme_GPR_870_complex => Allantoin [periplasm] + H+ [periplasm] + Enzyme_GPR_870
   Genes: b0511

496. allantoin transport in via proton symport (periplasm)_k2
   Allantoin [cytosol] + H+ [cytosol] + Enzyme_GPR_870 => Enzyme_GPR_870_complex
   Genes: b0511

497. allantoin transport in via proton symport (periplasm)_k2
   Enzyme_GPR_870_complex => Allantoin [cytosol] + H+ [cytosol] + Enzyme_GPR_870
   Genes: b0511

498. D-allose transport via ABC system (periplasm)_k1
   ATP [cytosol] + H2O [cytosol] + D-Allose [periplasm] + Enzyme_GPR_323 => Enzyme_GPR_323_complex
   Genes: b4087 and b4088 and b4086

499. D-allose transport via ABC system (periplasm)_k1
   Enzyme_GPR_323_complex => ATP [cytosol] + H2O [cytosol] + D-Allose [periplasm] + Enzyme_GPR_323
   Genes: b4087 and b4088 and b4086

500. D-allose transport via ABC system (periplasm)_k2
   Enzyme_GPR_323_complex => ADP [cytosol] + D-Allose [cytosol] + H+ [cytosol] + Phosphate [cytosol] + Enzyme_GPR_323
   Genes: b4087 and b4088 and b4086

501. aerobactin transport via ABC system (periplasm)_k1
   ATP [cytosol] + H2O [cytosol] + Aerobactin [periplasm] + Enzyme_GPR_72 => Enzyme_GPR_72_complex
   Genes: b0153 and b0151 and b0152

502. aerobactin transport via ABC system (periplasm)_k1
   Enzyme_GPR_72_complex => ATP [cytosol] + H2O [cytosol] + Aerobactin [periplasm] + Enzyme_GPR_72
   Genes: b0153 and b0151 and b0152

503. coprogen transport via ABC system (periplasm)_k1
   ATP [cytosol] + H2O [cytosol] + coprogen [periplasm] + Enzyme_GPR_72 => Enzyme_GPR_72_complex
   Genes: b0153 and b0151 and b0152

504. aerobactin transport via ABC system (periplasm)_k2
   Enzyme_GPR_72_complex => ADP [cytosol] + Aerobactin [cytosol] + H+ [cytosol] + Phosphate [cytosol] + Enzyme_GPR_72
   Genes: b0153 and b0151 and b0152

505. coprogen transport via ABC system (periplasm)_k1
   Enzyme_GPR_72_complex => ATP [cytosol] + H2O [cytosol] + coprogen [periplasm] + Enzyme_GPR_72
   Genes: b0153 and b0151 and b0152

506. coprogen transport via ABC system (periplasm)_k2
   Enzyme_GPR_72_complex => ADP [cytosol] + coprogen [cytosol] + H+ [cytosol] + Phosphate [cytosol] + Enzyme_GPR_72
   Genes: b0153 and b0151 and b0152

507. L-arabinose transport via ABC system (periplasm)_k1, EC 3.6.3.17
   ATP [cytosol] + H2O [cytosol] + L-Arabinose [periplasm] + Enzyme_GPR_181 => Enzyme_GPR_181_complex
   Genes: b1901 and b1900 and b4460

508. L-arabinose transport via ABC system (periplasm)_k1, EC 3.6.3.17
   Enzyme_GPR_181_complex => ATP [cytosol] + H2O [cytosol] + L-Arabinose [periplasm] + Enzyme_GPR_181
   Genes: b1901 and b1900 and b4460

509. L-arabinose transport via proton symport (periplasm)_k1
   L-Arabinose [periplasm] + H+ [periplasm] + Enzyme_GPR_1136 => Enzyme_GPR_1136_complex
   Genes: b2841

510. L-arabinose transport via proton symport (periplasm)_k1
   Enzyme_GPR_1136_complex => L-Arabinose [periplasm] + H+ [periplasm] + Enzyme_GPR_1136
   Genes: b2841

Subsystem: Transport, Inner Membrane